Pathway: Metabolic pathways - Mycobacterium lentiflavum (part 2 of 8)
KEGG pathway mlw01100
Organism: Mycobacterium lentiflavum (Prokaryotes > Bacteria > Actinomycetota > Mycobacterium)
Genes are placed on KEGG's reference pathway by orthology. The organism may not use every step.

## De novo purine biosynthesis, PRPP + glutamine => IMP (module M00048, complete in this genome)
3. 5'-Phosphoribosylglycinamide <=> 5'-Phosphoribosyl-N-formylglycinamide. 10-Formyltetrahydrofolate + 5'-Phosphoribosylglycinamide <=> Tetrahydrofolate + 5'-Phosphoribosyl-N-formylglycinamide (R04325, EC 2.1.2.2). Catalysed by phosphoribosylglycinamide formyltransferase 1: purN (MJO58_22780). Alternatively: Formate + ATP + 5'-Phosphoribosylglycinamide <=> ADP + Orthophosphate + 5'-Phosphoribosyl-N-formylglycinamide (R06974, EC 6.3.1.21). Catalysed by phosphoribosylglycinamide formyltransferase 2: MJO58_03150.
4. 5'-Phosphoribosyl-N-formylglycinamide <=> 2-(Formamido)-N1-(5'-phosphoribosyl)acetamidine. ATP + 5'-Phosphoribosyl-N-formylglycinamide + L-Glutamine + H2O <=> ADP + Orthophosphate + 2-(Formamido)-N1-(5'-phosphoribosyl)acetamidine + L-Glutamate (R04463, EC 6.3.5.3). Catalysed by phosphoribosylformylglycinamidine synthase subunit PurS: purS (MJO58_24350); phosphoribosylformylglycinamidine synthase subunit PurQ / glutaminase: purQ (MJO58_24345); phosphoribosylformylglycinamidine synthase subunit PurL: purL (MJO58_24250).
5. 2-(Formamido)-N1-(5'-phosphoribosyl)acetamidine <=> Aminoimidazole ribotide. ATP + 2-(Formamido)-N1-(5'-phosphoribosyl)acetamidine <=> ADP + Orthophosphate + Aminoimidazole ribotide (R04208, EC 6.3.3.1). Catalysed by phosphoribosylformylglycinamidine cyclo-ligase: purM (MJO58_24225).
6. Aminoimidazole ribotide <=> 5-Carboxyamino-1-(5-phospho-D-ribosyl)imidazole. ATP + Aminoimidazole ribotide + HCO3- <=> ADP + Orthophosphate + 5-Carboxyamino-1-(5-phospho-D-ribosyl)imidazole (R07404, EC 6.3.4.18). Catalysed by 5-(carboxyamino)imidazole ribonucleotide synthase: MJO58_06115.
7. 5-Carboxyamino-1-(5-phospho-D-ribosyl)imidazole <=> 1-(5-Phospho-D-ribosyl)-5-amino-4-imidazolecarboxylate (R07405, EC 5.4.99.18). Catalysed by 5-(carboxyamino)imidazole ribonucleotide mutase: purE (MJO58_06120).
8. 1-(5-Phospho-D-ribosyl)-5-amino-4-imidazolecarboxylate <=> 1-(5'-Phosphoribosyl)-5-amino-4-(N-succinocarboxamide)-imidazole. ATP + 1-(5-Phospho-D-ribosyl)-5-amino-4-imidazolecarboxylate + L-Aspartate <=> ADP + Orthophosphate + 1-(5'-Phosphoribosyl)-5-amino-4-(N-succinocarboxamide)-imidazole (R04591, EC 6.3.2.6). Catalysed by phosphoribosylaminoimidazole-succinocarboxamide synthase: MJO58_24395.
9. 1-(5'-Phosphoribosyl)-5-amino-4-(N-succinocarboxamide)-imidazole <=> 1-(5'-Phosphoribosyl)-5-amino-4-imidazolecarboxamide. 1-(5'-Phosphoribosyl)-5-amino-4-(N-succinocarboxamide)-imidazole <=> Fumarate + 1-(5'-Phosphoribosyl)-5-amino-4-imidazolecarboxamide (R04559, EC 4.3.2.2). Catalysed by adenylosuccinate lyase: purB (MJO58_24410).
10. 1-(5'-Phosphoribosyl)-5-amino-4-imidazolecarboxamide <=> 1-(5'-Phosphoribosyl)-5-formamido-4-imidazolecarboxamide. 10-Formyltetrahydrofolate + 1-(5'-Phosphoribosyl)-5-amino-4-imidazolecarboxamide <=> Tetrahydrofolate + 1-(5'-Phosphoribosyl)-5-formamido-4-imidazolecarboxamide (R04560, EC 2.1.2.3). Catalysed by phosphoribosylaminoimidazolecarboxamide formyltransferase / IMP cyclohydrolase: purH (MJO58_22775).
11. 1-(5'-Phosphoribosyl)-5-formamido-4-imidazolecarboxamide <=> IMP. IMP + H2O <=> 1-(5'-Phosphoribosyl)-5-formamido-4-imidazolecarboxamide (R01127, EC 3.5.4.10). Catalysed by phosphoribosylaminoimidazolecarboxamide formyltransferase / IMP cyclohydrolase: purH.

## Pentose phosphate pathway (Pentose phosphate cycle) (module M00004, complete in this genome)
1. beta-D-Glucose 6-phosphate <=> D-Glucono-1,5-lactone 6-phosphate. beta-D-Glucose 6-phosphate + NADP+ <=> D-Glucono-1,5-lactone 6-phosphate + NADPH + H+ (R02736, EC 1.1.1.363, 1.1.1.49). Catalysed by glucose-6-phosphate 1-dehydrogenase: zwf (MJO58_11285), zwf (MJO58_14805), MJO58_21340. Alternatively: beta-D-Glucose 6-phosphate + NAD+ <=> D-Glucono-1,5-lactone 6-phosphate + NADH + H+ (R10907, EC 1.1.1.363). Catalysed by glucose-6-phosphate 1-dehydrogenase: zwf, MJO58_21340.
2. D-Glucono-1,5-lactone 6-phosphate <=> 6-Phospho-D-gluconate. D-Glucono-1,5-lactone 6-phosphate + H2O <=> 6-Phospho-D-gluconate (R02035, EC 3.1.1.31). Catalysed by 6-phosphogluconolactonase: pgl (MJO58_11275).
3. 6-Phospho-D-gluconate <=> D-Ribulose 5-phosphate. 6-Phospho-D-gluconate + NADP+ <=> D-Ribulose 5-phosphate + CO2 + NADPH + H+ (R01528, EC 1.1.1.44). Catalysed by 6-phosphogluconate dehydrogenase: gndA (MJO58_13795), gnd (MJO58_21335). Alternatively: 6-Phospho-D-gluconate + NAD+ <=> D-Ribulose 5-phosphate + CO2 + NADH + H+ (R10221, EC 1.1.1.343). Catalysed by 6-phosphogluconate dehydrogenase: gndA, gnd.
4. D-Ribulose 5-phosphate <=> D-Xylulose 5-phosphate (R01529, EC 5.1.3.1). Catalysed by ribulose-phosphate 3-epimerase: rpe (MJO58_11125).
5. From the product of step 3: D-Ribulose 5-phosphate <=> D-Ribose 5-phosphate. D-Ribose 5-phosphate <=> D-Ribulose 5-phosphate (R01056, EC 5.3.1.6). Catalysed by ribose 5-phosphate isomerase B: MJO58_19115.
6. D-Ribose 5-phosphate + D-Xylulose 5-phosphate <=> Sedoheptulose 7-phosphate + D-Glyceraldehyde 3-phosphate. Sedoheptulose 7-phosphate + D-Glyceraldehyde 3-phosphate <=> D-Ribose 5-phosphate + D-Xylulose 5-phosphate (R01641, EC 2.2.1.1). Catalysed by transketolase: tkt (MJO58_11295).
7. Sedoheptulose 7-phosphate + D-Glyceraldehyde 3-phosphate <=> D-Erythrose 4-phosphate + D-Fructose 6-phosphate (R08575, EC 2.2.1.2). Catalysed by transaldolase: tal (MJO58_11290).
8. D-Erythrose 4-phosphate + D-Xylulose 5-phosphate <=> D-Fructose 6-phosphate + D-Glyceraldehyde 3-phosphate. D-Fructose 6-phosphate + D-Glyceraldehyde 3-phosphate <=> D-Erythrose 4-phosphate + D-Xylulose 5-phosphate (R01067, EC 2.2.1.1). Catalysed by transketolase: tkt.
9. D-Fructose 6-phosphate <=> alpha-D-Glucose 6-phosphate. alpha-D-Glucose 6-phosphate <=> D-Fructose 6-phosphate (R13199, EC 5.3.1.9). Catalysed by glucose-6-phosphate isomerase: pgi (MJO58_22835).
10. alpha-D-Glucose 6-phosphate <=> beta-D-Glucose 6-phosphate (R02739, EC 5.3.1.9). Catalysed by glucose-6-phosphate isomerase: pgi.

## Valine/isoleucine biosynthesis, pyruvate => valine / 2-oxobutanoate => isoleucine (module M00019, complete in this genome)
1. Pyruvate <=> (S)-2-Acetolactate. (S)-2-Acetolactate + CO2 <=> 2 Pyruvate (R00226, EC 2.2.1.6). Catalysed by acetolactate synthase I/II/III large subunit: MJO58_02300, MJO58_05045, MJO58_08520, MJO58_24785; acetolactate synthase I/III small subunit: ilvN (MJO58_08525).
2. (S)-2-Acetolactate <=> 3-Hydroxy-3-methyl-2-oxobutanoic acid (R05071, EC 1.1.1.86). Catalysed by ketol-acid reductoisomerase: ilvC (MJO58_08530).
3. 3-Hydroxy-3-methyl-2-oxobutanoic acid => (R)-2,3-Dihydroxy-3-methylbutanoate. (R)-2,3-Dihydroxy-3-methylbutanoate + NADP+ <=> 3-Hydroxy-3-methyl-2-oxobutanoic acid + NADPH + H+ (R04440, EC 1.1.1.86). Catalysed by ketol-acid reductoisomerase: ilvC.
Alternative to steps 2-3: (S)-2-Acetolactate => (R)-2,3-Dihydroxy-3-methylbutanoate. (R)-2,3-Dihydroxy-3-methylbutanoate + NADP+ <=> (S)-2-Acetolactate + NADPH + H+ (R04439, EC 1.1.1.86). Catalysed by ketol-acid reductoisomerase: ilvC.
4. (R)-2,3-Dihydroxy-3-methylbutanoate <=> 3-Methyl-2-oxobutanoic acid. (R)-2,3-Dihydroxy-3-methylbutanoate <=> 3-Methyl-2-oxobutanoic acid + H2O (R04441, EC 4.2.1.9). Catalysed by dihydroxy-acid dehydratase: ilvD (MJO58_02040).
5. 3-Methyl-2-oxobutanoic acid <=> L-Valine. L-Valine + 2-Oxoglutarate <=> 3-Methyl-2-oxobutanoic acid + L-Glutamate (R01214, EC 2.6.1.42). Catalysed by branched-chain amino acid aminotransferase: MJO58_16520.
6. New starting compound: 2-Oxobutanoate <=> (S)-2-Aceto-2-hydroxybutanoate. Pyruvate + 2-Oxobutanoate <=> (S)-2-Aceto-2-hydroxybutanoate + CO2 (R08648, EC 2.2.1.6). Catalysed by acetolactate synthase I/II/III large subunit: MJO58_02300, MJO58_05045, MJO58_08520, MJO58_24785; acetolactate synthase I/III small subunit: ilvN.
7. (S)-2-Aceto-2-hydroxybutanoate <=> (R)-3-Hydroxy-3-methyl-2-oxopentanoate (R05069, EC 1.1.1.86). Catalysed by ketol-acid reductoisomerase: ilvC.
8. (R)-3-Hydroxy-3-methyl-2-oxopentanoate => (R)-2,3-Dihydroxy-3-methylpentanoate. (R)-2,3-Dihydroxy-3-methylpentanoate + NADP+ <=> (R)-3-Hydroxy-3-methyl-2-oxopentanoate + NADPH + H+ (R05068, EC 1.1.1.86). Catalysed by ketol-acid reductoisomerase: ilvC.
9. (R)-2,3-Dihydroxy-3-methylpentanoate <=> (S)-3-Methyl-2-oxopentanoic acid. (R)-2,3-Dihydroxy-3-methylpentanoate <=> (S)-3-Methyl-2-oxopentanoic acid + H2O (R05070, EC 4.2.1.9). Catalysed by dihydroxy-acid dehydratase: ilvD.
10. (S)-3-Methyl-2-oxopentanoic acid <=> L-Isoleucine. L-Isoleucine + 2-Oxoglutarate <=> (S)-3-Methyl-2-oxopentanoic acid + L-Glutamate (R02199, EC 2.6.1.42). Catalysed by branched-chain amino acid aminotransferase: MJO58_16520.

## Glycolysis (Embden-Meyerhof pathway), glucose => pyruvate (module M00001, complete in this genome)
1. alpha-D-Glucose <=> alpha-D-Glucose 6-phosphate. ATP + alpha-D-Glucose <=> ADP + alpha-D-Glucose 6-phosphate (R01786, EC 2.7.1.2). Catalysed by glucokinase: MJO58_04530. Alternatively: Polyphosphate + alpha-D-Glucose <=> Polyphosphate + alpha-D-Glucose 6-phosphate (R02189, EC 2.7.1.63). Catalysed by polyphosphate glucokinase: MJO58_09910.
2. alpha-D-Glucose 6-phosphate <=> D-Fructose 6-phosphate. Reaction R13199 (pgi), as in step 9 of module M00004.
3. D-Fructose 6-phosphate <=> D-Fructose 1,6-bisphosphate. ATP + D-Fructose 6-phosphate <=> ADP + D-Fructose 1,6-bisphosphate (R00756, EC 2.7.1.11). Catalysed by 6-phosphofructokinase 2: MJO58_15495; ATP-dependent phosphofructokinase / diphosphate-dependent phosphofructokinase: MJO58_08490.
4. D-Fructose 1,6-bisphosphate <=> Glycerone phosphate + D-Glyceraldehyde 3-phosphate (R01068, EC 4.1.2.13). Catalysed by fructose-bisphosphate aldolase, class I: MJO58_00810; fructose-bisphosphate aldolase, class II: fbaA (MJO58_03110).
5. Glycerone phosphate <=> D-Glyceraldehyde 3-phosphate. D-Glyceraldehyde 3-phosphate <=> Glycerone phosphate (R01015, EC 5.3.1.1). Catalysed by triosephosphate isomerase (TIM): tpiA (MJO58_11245).
6. D-Glyceraldehyde 3-phosphate <=> 3-Phospho-D-glyceroyl phosphate. D-Glyceraldehyde 3-phosphate + Orthophosphate + NAD+ <=> 3-Phospho-D-glyceroyl phosphate + NADH + H+ (R01061, EC 1.2.1.12). Catalysed by glyceraldehyde 3-phosphate dehydrogenase (phosphorylating): gap (MJO58_11235).
7. 3-Phospho-D-glyceroyl phosphate <=> 3-Phospho-D-glycerate. ATP + 3-Phospho-D-glycerate <=> ADP + 3-Phospho-D-glyceroyl phosphate (R01512, EC 2.7.2.3). Catalysed by phosphoglycerate kinase: MJO58_11240.
8. 3-Phospho-D-glycerate <=> 2-Phospho-D-glycerate. 2-Phospho-D-glycerate <=> 3-Phospho-D-glycerate (R01518, EC 5.4.2.11). Catalysed by 2,3-bisphosphoglycerate-dependent phosphoglycerate mutase: MJO58_03805.
9. 2-Phospho-D-glycerate <=> Phosphoenolpyruvate. 2-Phospho-D-glycerate <=> Phosphoenolpyruvate + H2O (R00658, EC 4.2.1.11). Catalysed by enolase 1/2/3: eno (MJO58_21770).
10. Phosphoenolpyruvate <=> Pyruvate. ATP + Pyruvate <=> ADP + Phosphoenolpyruvate (R00200, EC 2.7.1.40). Catalysed by pyruvate kinase: pyk (MJO58_12070).

## Histidine biosynthesis, PRPP => histidine (module M00026, complete in this genome)
1. 5-Phospho-alpha-D-ribose 1-diphosphate <=> 1-(5-Phospho-D-ribosyl)-ATP. 1-(5-Phospho-D-ribosyl)-ATP + Diphosphate <=> ATP + 5-Phospho-alpha-D-ribose 1-diphosphate (R01071, EC 2.4.2.17). Catalysed by ATP phosphoribosyltransferase: hisG (MJO58_15995).
2. 1-(5-Phospho-D-ribosyl)-ATP <=> Phosphoribosyl-AMP. 1-(5-Phospho-D-ribosyl)-ATP + H2O <=> Phosphoribosyl-AMP + Diphosphate (R04035, EC 3.6.1.31). Catalysed by phosphoribosyl-ATP pyrophosphohydrolase: MJO58_16000.
3. Phosphoribosyl-AMP <=> 5-(5-Phospho-D-ribosylaminoformimino)-1-(5-phosphoribosyl)-imidazole-4-carboxamide. Phosphoribosyl-AMP + H2O <=> 5-(5-Phospho-D-ribosylaminoformimino)-1-(5-phosphoribosyl)-imidazole-4-carboxamide (R04037, EC 3.5.4.19). Catalysed by phosphoribosyl-AMP cyclohydrolase: hisI (MJO58_12010).
4. 5-(5-Phospho-D-ribosylaminoformimino)-1-(5-phosphoribosyl)-imidazole-4-carboxamide <=> N-(5'-Phospho-D-1'-ribulosylformimino)-5-amino-1-(5''-phospho-D-ribosyl)-4-imidazolecarboxamide (R04640, EC 5.3.1.16). Catalysed by phosphoribosyl isomerase A: priA (MJO58_11995).
5. N-(5'-Phospho-D-1'-ribulosylformimino)-5-amino-1-(5''-phospho-D-ribosyl)-4-imidazolecarboxamide <=> D-erythro-1-(Imidazol-4-yl)glycerol 3-phosphate. N-(5'-Phospho-D-1'-ribulosylformimino)-5-amino-1-(5''-phospho-D-ribosyl)-4-imidazolecarboxamide + L-Glutamine <=> D-erythro-1-(Imidazol-4-yl)glycerol 3-phosphate + 1-(5'-Phosphoribosyl)-5-amino-4-imidazolecarboxamide + L-Glutamate (R04558, EC 4.3.2.10). Catalysed by imidazole glycerol-phosphate synthase subunit HisF: hisF (MJO58_12005); imidazole glycerol-phosphate synthase subunit HisH: hisH (MJO58_11990).
6. D-erythro-1-(Imidazol-4-yl)glycerol 3-phosphate <=> 3-(Imidazol-4-yl)-2-oxopropyl phosphate. D-erythro-1-(Imidazol-4-yl)glycerol 3-phosphate <=> 3-(Imidazol-4-yl)-2-oxopropyl phosphate + H2O (R03457, EC 4.2.1.19). Catalysed by imidazoleglycerol-phosphate dehydratase: hisB (MJO58_11985).
7. 3-(Imidazol-4-yl)-2-oxopropyl phosphate <=> L-Histidinol phosphate. L-Histidinol phosphate + 2-Oxoglutarate <=> 3-(Imidazol-4-yl)-2-oxopropyl phosphate + L-Glutamate (R03243, EC 2.6.1.9). Catalysed by histidinol-phosphate aminotransferase: MJO58_05060, MJO58_11980, cobC (MJO58_16705), MJO58_26625.
8. L-Histidinol phosphate <=> L-Histidinol. L-Histidinol phosphate + H2O <=> L-Histidinol + Orthophosphate (R03013, EC 3.1.3.15). Catalysed by histidinol-phosphatase: hisN (MJO58_07210).
9. L-Histidinol <=> L-Histidinal. L-Histidinol + NAD+ <=> L-Histidinal + NADH + H+ (R03012, EC 1.1.1.23). Catalysed by histidinol dehydrogenase: hisD (MJO58_11975).
10. L-Histidinal <=> L-Histidine. L-Histidinal + H2O + NAD+ <=> L-Histidine + NADH + H+ (R01163, EC 1.1.1.23). Catalysed by histidinol dehydrogenase: hisD.

## Lysine biosynthesis, succinyl-DAP pathway, aspartate => lysine (module M00016, complete in this genome)
1. L-Aspartate <=> 4-Phospho-L-aspartate. ATP + L-Aspartate <=> ADP + 4-Phospho-L-aspartate (R00480, EC 2.7.2.4). Catalysed by aspartate kinase: MJO58_26000.
2. 4-Phospho-L-aspartate <=> L-Aspartate 4-semialdehyde. L-Aspartate 4-semialdehyde + Orthophosphate + NADP+ <=> 4-Phospho-L-aspartate + NADPH + H+ (R02291, EC 1.2.1.11). Catalysed by aspartate-semialdehyde dehydrogenase: MJO58_25995.
3. L-Aspartate 4-semialdehyde <=> (2S,4S)-4-Hydroxy-2,3,4,5-tetrahydrodipicolinate. L-Aspartate 4-semialdehyde + Pyruvate <=> (2S,4S)-4-Hydroxy-2,3,4,5-tetrahydrodipicolinate + H2O (R10147, EC 4.3.3.7). Catalysed by 4-hydroxy-tetrahydrodipicolinate synthase: dapA (MJO58_09655), MJO58_19805.
4. (2S,4S)-4-Hydroxy-2,3,4,5-tetrahydrodipicolinate <=> 2,3,4,5-Tetrahydrodipicolinate. 2,3,4,5-Tetrahydrodipicolinate + NAD+ + H2O <=> (2S,4S)-4-Hydroxy-2,3,4,5-tetrahydrodipicolinate + NADH + H+ (R04198, EC 1.17.1.8). Catalysed by 4-hydroxy-tetrahydrodipicolinate reductase: MJO58_09535, dapB (MJO58_09545). Alternatively: 2,3,4,5-Tetrahydrodipicolinate + NADP+ + H2O <=> (2S,4S)-4-Hydroxy-2,3,4,5-tetrahydrodipicolinate + NADPH + H+ (R04199, EC 1.17.1.8). Catalysed by 4-hydroxy-tetrahydrodipicolinate reductase: MJO58_09535, dapB.
5. 2,3,4,5-Tetrahydrodipicolinate <=> N-Succinyl-2-L-amino-6-oxoheptanedioate. Succinyl-CoA + 2,3,4,5-Tetrahydrodipicolinate + H2O <=> CoA + N-Succinyl-2-L-amino-6-oxoheptanedioate (R04365, EC 2.3.1.117). Catalysed by 2,3,4,5-tetrahydropyridine-2,6-dicarboxylate N-succinyltransferase: dapD (MJO58_20840).
6. N-Succinyl-2-L-amino-6-oxoheptanedioate <=> N-Succinyl-LL-2,6-diaminoheptanedioate. N-Succinyl-LL-2,6-diaminoheptanedioate + 2-Oxoglutarate <=> N-Succinyl-2-L-amino-6-oxoheptanedioate + L-Glutamate (R04475, EC 2.6.1.17). Catalysed by acetylornithine/N-succinyldiaminopimelate aminotransferase: MJO58_12395; N-succinyldiaminopimelate aminotransferase: MJO58_23350.
7. N-Succinyl-LL-2,6-diaminoheptanedioate <=> LL-2,6-Diaminoheptanedioate. N-Succinyl-LL-2,6-diaminoheptanedioate + H2O <=> Succinate + LL-2,6-Diaminoheptanedioate (R02734, EC 3.5.1.18). Catalysed by succinyl-diaminopimelate desuccinylase: dapE (MJO58_20835).
8. LL-2,6-Diaminoheptanedioate <=> meso-2,6-Diaminoheptanedioate (R02735, EC 5.1.1.7). Catalysed by diaminopimelate epimerase: dapF (MJO58_09790).
9. meso-2,6-Diaminoheptanedioate <=> L-Lysine. meso-2,6-Diaminoheptanedioate <=> L-Lysine + CO2 (R00451, EC 4.1.1.20). Catalysed by diaminopimelate decarboxylase: lysA (MJO58_20225), lysA (MJO58_21790).

## Methionine biosynthesis, aspartate => homoserine => methionine (module M00017, complete in this genome)
1. L-Aspartate <=> 4-Phospho-L-aspartate. Reaction R00480 (MJO58_26000), as in step 1 of module M00016.
2. 4-Phospho-L-aspartate <=> L-Aspartate 4-semialdehyde. Reaction R02291 (MJO58_25995), as in step 2 of module M00016.
3. L-Aspartate 4-semialdehyde <=> L-Homoserine. L-Homoserine + NAD+ <=> L-Aspartate 4-semialdehyde + NADH + H+ (R01773, EC 1.1.1.3). Catalysed by homoserine dehydrogenase: MJO58_20220. Alternatively: L-Homoserine + NADP+ <=> L-Aspartate 4-semialdehyde + NADPH + H+ (R01775, EC 1.1.1.3). Catalysed by homoserine dehydrogenase: MJO58_20220.
4. L-Homoserine <=> O-Succinyl-L-homoserine. Succinyl-CoA + L-Homoserine <=> CoA + O-Succinyl-L-homoserine (R01777, EC 2.3.1.46). Catalysed by homoserine O-acetyltransferase/O-succinyltransferase: MJO58_05725.
5. O-Succinyl-L-homoserine <=> L-Cystathionine. O-Succinyl-L-homoserine + L-Cysteine <=> L-Cystathionine + Succinate (R03260, EC 2.5.1.48). Catalysed by cystathionine gamma-synthase: MJO58_21550.
6. From the product of step 3: L-Homoserine <=> O-Phospho-L-homoserine. ATP + L-Homoserine <=> ADP + O-Phospho-L-homoserine (R01771, EC 2.7.1.39). Catalysed by homoserine kinase: thrB (MJO58_20210).
7. O-Phospho-L-homoserine <=> L-Cystathionine. Reaction R13363. No gene is listed for this step.
8. L-Cystathionine <=> L-Homocysteine. L-Cystathionine + H2O <=> L-Homocysteine + Ammonia + Pyruvate (R01286, EC 4.4.1.13). Catalysed by cysteine-S-conjugate beta-lyase: MJO58_17545.
9. L-Homocysteine <=> L-Methionine. 5-Methyltetrahydrofolate + L-Homocysteine <=> Tetrahydrofolate + L-Methionine (R00946, EC 2.1.1.13). Catalysed by 5-methyltetrahydrofolate--homocysteine methyltransferase: metH (MJO58_16070). Alternatively: 5-Methyltetrahydropteroyltri-L-glutamate + L-Homocysteine <=> Tetrahydropteroyltri-L-glutamate + L-Methionine (R04405, EC 2.1.1.14). Catalysed by 5-methyltetrahydropteroyltriglutamate--homocysteine methyltransferase: metE (MJO58_21255).

## Cobalamin biosynthesis, cobyrinate a,c-diamide => cobalamin (module M00122, complete in this genome)
1. Cob(II)yrinate a,c diamide <=> Adenosyl cobyrinate a,c diamide. 2 ATP + 2 Cob(II)yrinate a,c diamide + [Reduced NADPH---hemoprotein reductase] <=> 2 Triphosphate + 2 Adenosyl cobyrinate a,c diamide + [Oxidized NADPH---hemoprotein reductase] (R12184, EC 2.5.1.17). Catalysed by cob(I)alamin adenosyltransferase: MJO58_20125; cob(I)alamin adenosyltransferase: cobO (MJO58_09330).
2. Adenosyl cobyrinate a,c diamide <=> Adenosyl cobyrinate hexaamide. Adenosyl cobyrinate a,c diamide + 4 L-Glutamine + 4 ATP + 4 H2O <=> Adenosyl cobyrinate hexaamide + 4 L-Glutamate + 4 Orthophosphate + 4 ADP (R05225, EC 6.3.5.10). Catalysed by adenosylcobyric acid synthase: MJO58_09190.
3. Adenosyl cobyrinate hexaamide <=> Adenosyl cobinamide. ATP + Adenosyl cobyrinate hexaamide + (R)-1-Aminopropan-2-ol <=> ADP + Orthophosphate + Adenosyl cobinamide (R07302, EC 6.3.1.10). Catalysed by adenosylcobinamide-phosphate synthase: MJO58_16725.
4. Adenosyl cobinamide <=> Adenosyl cobinamide phosphate. Adenosyl cobinamide + ATP <=> Adenosyl cobinamide phosphate + ADP (R05221, EC 2.7.1.156). Catalysed by adenosylcobinamide kinase / adenosylcobinamide-phosphate guanylyltransferase: MJO58_16505. Alternatively: Adenosyl cobinamide + GTP <=> Adenosyl cobinamide phosphate + GDP (R06558, EC 2.7.1.156). Catalysed by adenosylcobinamide kinase / adenosylcobinamide-phosphate guanylyltransferase: MJO58_16505.
Alternative to steps 3-4: Adenosyl cobyrinate hexaamide <=> Adenosyl cobinamide phosphate. Adenosyl cobyrinate hexaamide + D-1-Aminopropan-2-ol O-phosphate + ATP <=> Adenosyl cobinamide phosphate + ADP + Orthophosphate (R06529, EC 6.3.1.10). Catalysed by adenosylcobinamide-phosphate synthase: MJO58_16725.
5. Adenosyl cobinamide phosphate <=> Adenosine-GDP-cobinamide. Adenosyl cobinamide phosphate + GTP <=> Adenosine-GDP-cobinamide + Diphosphate (R05222, EC 2.7.7.62). Catalysed by adenosylcobinamide kinase / adenosylcobinamide-phosphate guanylyltransferase: MJO58_16505.
6. New starting compound: Dimethylbenzimidazole <=> N1-(5-Phospho-alpha-D-ribosyl)-5,6-dimethylbenzimidazole. Nicotinate D-ribonucleotide + Dimethylbenzimidazole <=> Nicotinate + N1-(5-Phospho-alpha-D-ribosyl)-5,6-dimethylbenzimidazole + H+ (R04148, EC 2.4.2.21). Catalysed by nicotinate-nucleotide--dimethylbenzimidazole phosphoribosyltransferase: cobT (MJO58_16510).
7. N1-(5-Phospho-alpha-D-ribosyl)-5,6-dimethylbenzimidazole <=> alpha-Ribazole. N1-(5-Phospho-alpha-D-ribosyl)-5,6-dimethylbenzimidazole + H2O <=> alpha-Ribazole + Orthophosphate (R04594, EC 3.1.3.73). Catalysed by ribonuclease H / adenosylcobalamin/alpha-ribazole phosphatase: MJO58_16690.
8. Adenosine-GDP-cobinamide + alpha-Ribazole <=> Cobamide coenzyme. Cobamide coenzyme + GMP <=> Adenosine-GDP-cobinamide + alpha-Ribazole (R05223, EC 2.7.8.26). Catalysed by adenosylcobinamide-GDP ribazoletransferase: MJO58_16515.

## Gluconeogenesis, oxaloacetate => fructose-6P (module M00003, complete in this genome)
1. Oxaloacetate <=> Phosphoenolpyruvate. GTP + Oxaloacetate <=> GDP + Phosphoenolpyruvate + CO2 (R00431, EC 4.1.1.32). Catalysed by phosphoenolpyruvate carboxykinase (GTP): MJO58_02135. Alternatively: ITP + Oxaloacetate <=> IDP + Phosphoenolpyruvate + CO2 (R00726, EC 4.1.1.32). Catalysed by phosphoenolpyruvate carboxykinase (GTP): MJO58_02135.
2. Phosphoenolpyruvate <=> 2-Phospho-D-glycerate. Reaction R00658 (eno), as in step 9 of module M00001.
3. 2-Phospho-D-glycerate <=> 3-Phospho-D-glycerate. Reaction R01518 (MJO58_03805), as in step 8 of module M00001.
4. 3-Phospho-D-glycerate <=> 3-Phospho-D-glyceroyl phosphate. Reaction R01512 (MJO58_11240), as in step 7 of module M00001.
5. 3-Phospho-D-glyceroyl phosphate <=> D-Glyceraldehyde 3-phosphate. Reaction R01061 (gap), as in step 6 of module M00001.
6. D-Glyceraldehyde 3-phosphate <=> Glycerone phosphate. Reaction R01015 (tpiA), as in step 5 of module M00001.
7. Glycerone phosphate + D-Glyceraldehyde 3-phosphate <=> D-Fructose 1,6-bisphosphate. Reaction R01068 (MJO58_00810, fbaA), as in step 4 of module M00001.
8. D-Fructose 1,6-bisphosphate <=> D-Fructose 6-phosphate. D-Fructose 1,6-bisphosphate + H2O <=> D-Fructose 6-phosphate + Orthophosphate (R00762, EC 3.1.3.11). Catalysed by fructose-1,6-bisphosphatase II: glpX (MJO58_21460); fructose-bisphosphatase: MJO58_06595.

## C5 isoprenoid biosynthesis, non-mevalonate pathway (module M00096, complete in this genome)
1. D-Glyceraldehyde 3-phosphate + Pyruvate <=> 1-Deoxy-D-xylulose 5-phosphate. Pyruvate + D-Glyceraldehyde 3-phosphate <=> 1-Deoxy-D-xylulose 5-phosphate + CO2 (R05636, EC 2.2.1.7). Catalysed by 1-deoxy-D-xylulose-5-phosphate synthase: dxs (MJO58_09985).
2. 1-Deoxy-D-xylulose 5-phosphate <=> 2-C-Methyl-D-erythritol 4-phosphate. 2-C-Methyl-D-erythritol 4-phosphate + NADP+ <=> 1-Deoxy-D-xylulose 5-phosphate + NADPH + H+ (R05688, EC 1.1.1.267). Catalysed by 1-deoxy-D-xylulose-5-phosphate reductoisomerase: dxr (MJO58_09155).
3. 2-C-Methyl-D-erythritol 4-phosphate <=> 4-(Cytidine 5'-diphospho)-2-C-methyl-D-erythritol. 2-C-Methyl-D-erythritol 4-phosphate + CTP <=> 4-(Cytidine 5'-diphospho)-2-C-methyl-D-erythritol + Diphosphate (R05633, EC 2.7.7.60). Catalysed by 2-C-methyl-D-erythritol 4-phosphate cytidylyltransferase: ispD (MJO58_25210).
4. 4-(Cytidine 5'-diphospho)-2-C-methyl-D-erythritol <=> 2-Phospho-4-(cytidine 5'-diphospho)-2-C-methyl-D-erythritol. 4-(Cytidine 5'-diphospho)-2-C-methyl-D-erythritol + ATP <=> 2-Phospho-4-(cytidine 5'-diphospho)-2-C-methyl-D-erythritol + ADP (R05634, EC 2.7.1.148). Catalysed by 4-diphosphocytidyl-2-C-methyl-D-erythritol kinase: MJO58_21850.
5. 2-Phospho-4-(cytidine 5'-diphospho)-2-C-methyl-D-erythritol <=> 2-C-Methyl-D-erythritol 2,4-cyclodiphosphate. 2-Phospho-4-(cytidine 5'-diphospho)-2-C-methyl-D-erythritol <=> 2-C-Methyl-D-erythritol 2,4-cyclodiphosphate + CMP (R05637, EC 4.6.1.12). Catalysed by 2-C-methyl-D-erythritol 2,4-cyclodiphosphate synthase: ispF (MJO58_25205).
6. 2-C-Methyl-D-erythritol 2,4-cyclodiphosphate <=> 1-Hydroxy-2-methyl-2-butenyl 4-diphosphate. 2-C-Methyl-D-erythritol 2,4-cyclodiphosphate + 2 Reduced ferredoxin <=> 1-Hydroxy-2-methyl-2-butenyl 4-diphosphate + H2O + 2 Oxidized ferredoxin (R08689, EC 1.17.7.1). Catalysed by (E)-4-hydroxy-3-methylbut-2-enyl-diphosphate synthase: ispG (MJO58_09165). Alternatively: 1-Hydroxy-2-methyl-2-butenyl 4-diphosphate + H2O + Oxidized flavodoxin <=> 2-C-Methyl-D-erythritol 2,4-cyclodiphosphate + Reduced flavodoxin (R10859, EC 1.17.7.3). Catalysed by (E)-4-hydroxy-3-methylbut-2-enyl-diphosphate synthase: ispG.
7. 1-Hydroxy-2-methyl-2-butenyl 4-diphosphate <=> Isopentenyl diphosphate. 1-Hydroxy-2-methyl-2-butenyl 4-diphosphate + 2 Reduced ferredoxin + 2 H+ <=> Isopentenyl diphosphate + 2 Oxidized ferredoxin + H2O (R05884, EC 1.17.7.4). Catalysed by 4-hydroxy-3-methylbut-2-en-1-yl diphosphate reductase: MJO58_21420.
8. Isopentenyl diphosphate <=> Dimethylallyl diphosphate (R01123, EC 5.3.3.2). Catalysed by isopentenyl-diphosphate Delta-isomerase: fni (MJO58_08315).

## Heme biosynthesis, bacteria, glutamyl-tRNA => coproporphyrin III => heme (module M00926, complete in this genome)
1. L-Glutamyl-tRNA(Glu) <=> (S)-4-Amino-5-oxopentanoate. L-Glutamyl-tRNA(Glu) + NADPH + H+ <=> (S)-4-Amino-5-oxopentanoate + tRNA(Glu) + NADP+ (R04109, EC 1.2.1.70). Catalysed by glutamyl-tRNA reductase: MJO58_03915.
2. (S)-4-Amino-5-oxopentanoate <=> 5-Aminolevulinate. 5-Aminolevulinate <=> (S)-4-Amino-5-oxopentanoate (R02272, EC 5.4.3.8). Catalysed by glutamate-1-semialdehyde 2,1-aminomutase: hemL (MJO58_04000).
3. 5-Aminolevulinate <=> Porphobilinogen. 2 5-Aminolevulinate <=> Porphobilinogen + 2 H2O (R00036, EC 4.2.1.24). Catalysed by porphobilinogen synthase: hemB (MJO58_03930).
4. Porphobilinogen <=> Hydroxymethylbilane. 4 Porphobilinogen + H2O <=> Hydroxymethylbilane + 4 Ammonia (R00084, EC 2.5.1.61). Catalysed by hydroxymethylbilane synthase: hemC (MJO58_03920).
5. Hydroxymethylbilane <=> Uroporphyrinogen III. Hydroxymethylbilane <=> Uroporphyrinogen III + H2O (R03165, EC 4.2.1.75). Catalysed by uroporphyrinogen-III synthase: MJO58_02435; uroporphyrinogen III methyltransferase / synthase: MJO58_03925.
6. Uroporphyrinogen III <=> Coproporphyrinogen III. Uroporphyrinogen III <=> Coproporphyrinogen III + 4 CO2 (R03197, EC 4.1.1.37). Catalysed by uroporphyrinogen decarboxylase: hemE (MJO58_10025).
7. Coproporphyrinogen III <=> Coproporphyrin III. Coproporphyrinogen III + 3 Oxygen <=> Coproporphyrin III + 3 Hydrogen peroxide (R04178, EC 1.3.3.15). Catalysed by protoporphyrinogen/coproporphyrinogen III oxidase: MJO58_10030.
8. Coproporphyrin III <=> Fe-coproporphyrin III. Fe-coproporphyrin III + 2 H+ <=> Coproporphyrin III + Fe2+ (R11329, EC 4.99.1.9). Catalysed by protoporphyrin/coproporphyrin ferrochelatase: MJO58_11475.
9. Fe-coproporphyrin III <=> Heme. Fe-coproporphyrin III + 2 Hydrogen peroxide <=> Heme + 2 CO2 + 4 H2O (R11522, EC 1.3.98.5). Catalysed by hydrogen peroxide-dependent heme synthase: MJO58_10035.

## Deoxyribonucleotide biosynthesis, ADP/GDP/CDP/UDP => dATP/dGTP/dCTP/dUTP (module M00053, complete in this genome)
1. ADP <=> dADP. dADP + Thioredoxin disulfide + H2O <=> Thioredoxin + ADP (R02017, EC 1.17.4.1). Catalysed by ribonucleoside-diphosphate reductase alpha chain: nrdE (MJO58_07965); ribonucleoside-diphosphate reductase beta chain: MJO58_02290, nrdF (MJO58_08025), MJO58_17310.
2. dADP <=> dATP. ATP + dADP <=> ADP + dATP (R01137, EC 2.7.4.6). Catalysed by nucleoside-diphosphate kinase: ndk (MJO58_19015).
3. New starting compound: GDP <=> dGDP. dGDP + Thioredoxin disulfide + H2O <=> GDP + Thioredoxin (R02019, EC 1.17.4.1). Catalysed by ribonucleoside-diphosphate reductase alpha chain: nrdE; ribonucleoside-diphosphate reductase beta chain: MJO58_02290, nrdF, MJO58_17310.
4. dGDP <=> dGTP. ATP + dGDP <=> ADP + dGTP (R01857, EC 2.7.4.6). Catalysed by nucleoside-diphosphate kinase: ndk.
5. New starting compound: CDP <=> dCDP. dCDP + Thioredoxin disulfide + H2O <=> Thioredoxin + CDP (R02024, EC 1.17.4.1). Catalysed by ribonucleoside-diphosphate reductase alpha chain: nrdE; ribonucleoside-diphosphate reductase beta chain: MJO58_02290, nrdF, MJO58_17310.
6. dCDP <=> dCTP. ATP + dCDP <=> ADP + dCTP (R02326, EC 2.7.4.6). Catalysed by nucleoside-diphosphate kinase: ndk.
7. New starting compound: UDP <=> dUDP. dUDP + Thioredoxin disulfide + H2O <=> Thioredoxin + UDP (R02018, EC 1.17.4.1). Catalysed by ribonucleoside-diphosphate reductase alpha chain: nrdE; ribonucleoside-diphosphate reductase beta chain: MJO58_02290, nrdF, MJO58_17310.
8. dUDP <=> dUTP. ATP + dUDP <=> ADP + dUTP (R02331, EC 2.7.4.6). Catalysed by nucleoside-diphosphate kinase: ndk.

## Siroheme biosynthesis, glutamyl-tRNA => siroheme (module M00846, complete in this genome)
1. L-Glutamyl-tRNA(Glu) <=> (S)-4-Amino-5-oxopentanoate. Reaction R04109 (MJO58_03915), as in step 1 of module M00926.
2. (S)-4-Amino-5-oxopentanoate <=> 5-Aminolevulinate. Reaction R02272 (hemL), as in step 2 of module M00926.
3. 5-Aminolevulinate <=> Porphobilinogen. Reaction R00036 (hemB), as in step 3 of module M00926.
4. Porphobilinogen <=> Hydroxymethylbilane. Reaction R00084 (hemC), as in step 4 of module M00926.
5. Hydroxymethylbilane <=> Uroporphyrinogen III. Reaction R03165 (MJO58_02435, MJO58_03925), as in step 5 of module M00926.
6. Uroporphyrinogen III <=> Precorrin 2. 2 S-Adenosyl-L-methionine + Uroporphyrinogen III <=> 2 S-Adenosyl-L-homocysteine + Precorrin 2 (R03194, EC 2.1.1.107). Catalysed by uroporphyrin-III C-methyltransferase / precorrin-2 dehydrogenase / sirohydrochlorin ferrochelatase: cobA (MJO58_09340); uroporphyrinogen III methyltransferase / synthase: MJO58_03925.
7. Precorrin 2 <=> Sirohydrochlorin. Precorrin 2 + NAD+ <=> Sirohydrochlorin + NADH + H+ (R03947, EC 1.3.1.76). Catalysed by uroporphyrin-III C-methyltransferase / precorrin-2 dehydrogenase / sirohydrochlorin ferrochelatase: cobA.
8. Sirohydrochlorin <=> Siroheme. Siroheme + 2 H+ <=> Fe2+ + Sirohydrochlorin (R02864, EC 4.99.1.4). Catalysed by uroporphyrin-III C-methyltransferase / precorrin-2 dehydrogenase / sirohydrochlorin ferrochelatase: cobA.

## Methylcitrate cycle (module M00982, complete in this genome)
1. Oxaloacetate + Propanoyl-CoA <=> 2-Methylcitrate. 2-Methylcitrate + CoA <=> Propanoyl-CoA + Oxaloacetate + H2O (R00931, EC 2.3.3.5). Catalysed by 2-methylcitrate synthase: MJO58_21270.
2. 2-Methylcitrate <=> 2-Methyl-trans-aconitate. Reaction R11263. No gene is listed for this step.
3. 2-Methyl-trans-aconitate <=> (Z)-But-2-ene-1,2,3-tricarboxylate. Reaction R11264. No gene is listed for this step.
Alternative to steps 2-3: 2-Methylcitrate <=> (Z)-But-2-ene-1,2,3-tricarboxylate. 2-Methylcitrate <=> (Z)-But-2-ene-1,2,3-tricarboxylate + H2O (R04424, EC 4.2.1.79). Catalysed by 2-methylcitrate dehydratase: MJO58_01175, MJO58_21280.
4. (Z)-But-2-ene-1,2,3-tricarboxylate <=> (2S,3R)-3-Hydroxybutane-1,2,3-tricarboxylate. (2S,3R)-3-Hydroxybutane-1,2,3-tricarboxylate <=> (Z)-But-2-ene-1,2,3-tricarboxylate + H2O (R04425, EC 4.2.1.99). Catalysed by aconitate hydratase A / 2-methylisocitrate dehydratase: MJO58_11420.
5. (2S,3R)-3-Hydroxybutane-1,2,3-tricarboxylate <=> Succinate. (2S,3R)-3-Hydroxybutane-1,2,3-tricarboxylate <=> Pyruvate + Succinate (R00409, EC 4.1.3.30). Catalysed by isocitrate/methylisocitrate lyase: aceA (MJO58_03705), aceA (MJO58_14275); methylisocitrate lyase: prpB (MJO58_21275).
6. Succinate <=> Fumarate. Reaction R02164 (MJO58_02380, sdhA, MJO58_02375, MJO58_05825, sdhC, MJO58_05835), as in step 8 of module M00009.
